Reactions with no subsystem in Homo sapiens (part 1 of 5)
Subsystem of ecModel (SysBioChalmers/EnzymeConstrained_humanModels), a genome-scale metabolic model of Homo sapiens. It holds 2060 reactions and 2060 genes.

- -> prot_A1Z1Q3 in the extracellular. prot_A1Z1Q3_exchange, encoded by MACROD2.
- -> prot_A2A3K4 in the extracellular. prot_A2A3K4_exchange, encoded by PTPDC1.
- -> prot_A2RU49 in the extracellular. prot_A2RU49_exchange, encoded by HYKK.
- -> prot_A5YM72 in the extracellular. prot_A5YM72_exchange, encoded by CARNS1.
- -> prot_A6NK58 in the extracellular. prot_A6NK58_exchange, encoded by LIPT2.
- -> prot_B0YJ81 in the extracellular. prot_B0YJ81_exchange, encoded by HACD1.
- -> prot_B5MD39 in the extracellular. prot_B5MD39_exchange, encoded by GGTLC3.
- -> prot_O00116 in the extracellular. prot_O00116_exchange, encoded by AGPS.
- -> prot_O00141 in the extracellular. prot_O00141_exchange, encoded by SGK1.
- -> prot_O00142 in the extracellular. prot_O00142_exchange, encoded by TK2.
- -> prot_O00154 in the extracellular. prot_O00154_exchange, encoded by ACOT7.
- -> prot_O00204 in the extracellular. prot_O00204_exchange, encoded by SULT2B1.
- -> prot_O00217 in the extracellular. prot_O00217_exchange, encoded by NDUFS8.
- -> prot_O00238 in the extracellular. prot_O00238_exchange, encoded by BMPR1B.
- -> prot_O00311 in the extracellular. prot_O00311_exchange, encoded by CDC7.
- -> prot_O00329 in the extracellular. prot_O00329_exchange, encoded by PIK3CD.
- -> prot_O00338 in the extracellular. prot_O00338_exchange, encoded by SULT1C2.
- -> prot_O00400 in the extracellular. prot_O00400_exchange, encoded by SLC33A1.
- -> prot_O00411 in the extracellular. prot_O00411_exchange, encoded by POLRMT.
- -> prot_O00429 in the extracellular. prot_O00429_exchange, encoded by DNM1L.
- -> prot_O00443 in the extracellular. prot_O00443_exchange, encoded by PIK3C2A.
- -> prot_O00444 in the extracellular. prot_O00444_exchange, encoded by PLK4.
- -> prot_O00459 in the extracellular. prot_O00459_exchange, encoded by PIK3R2.
- -> prot_O00462 in the extracellular. prot_O00462_exchange, encoded by MANBA.
- -> prot_O00469 in the extracellular. prot_O00469_exchange, encoded by PLOD2.
- -> prot_O00483 in the extracellular. prot_O00483_exchange, encoded by COXFA4.
- -> prot_O00506 in the extracellular. prot_O00506_exchange, encoded by STK25.
- -> prot_O00743 in the extracellular. prot_O00743_exchange, encoded by PPP6C.
- -> prot_O00746 in the extracellular. prot_O00746_exchange, encoded by NME4.
- -> prot_O00748 in the extracellular. prot_O00748_exchange, encoded by CES2.
- -> prot_O00750 in the extracellular. prot_O00750_exchange, encoded by PIK3C2B.
- -> prot_O00754 in the extracellular. prot_O00754_exchange, encoded by MAN2B1.
- -> prot_O00763 in the extracellular. prot_O00763_exchange, encoded by ACACB.
- -> prot_O00764 in the extracellular. prot_O00764_exchange, encoded by PDXK.
- -> prot_O00767 in the extracellular. prot_O00767_exchange, encoded by SCD.
- -> prot_O14494 in the extracellular. prot_O14494_exchange, encoded by PLPP1.
- -> prot_O14495 in the extracellular. prot_O14495_exchange, encoded by PLPP3.
- -> prot_O14521 in the extracellular. prot_O14521_exchange, encoded by SDHD.
- -> prot_O14548 in the extracellular. prot_O14548_exchange, encoded by COX7A2L.
- -> prot_O14556 in the extracellular. prot_O14556_exchange, encoded by GAPDHS.
- -> prot_O14561 in the extracellular. prot_O14561_exchange, encoded by NDUFAB1.
- -> prot_O14578 in the extracellular. prot_O14578_exchange, encoded by CIT.
- -> prot_O14595 in the extracellular. prot_O14595_exchange, encoded by CTDSP2.
- -> prot_O14684 in the extracellular. prot_O14684_exchange, encoded by PTGES.
- -> prot_O14686 in the extracellular. prot_O14686_exchange, encoded by KMT2D.
- -> prot_O14717 in the extracellular. prot_O14717_exchange, encoded by TRDMT1.
- -> prot_O14730 in the extracellular. prot_O14730_exchange, encoded by RIOK3.
- -> prot_O14732 in the extracellular. prot_O14732_exchange, encoded by IMPA2.
- -> prot_O14733 in the extracellular. prot_O14733_exchange, encoded by MAP2K7.
- -> prot_O14734 in the extracellular. prot_O14734_exchange, encoded by ACOT8.
- -> prot_O14735 in the extracellular. prot_O14735_exchange, encoded by CDIPT.
- -> prot_O14757 in the extracellular. prot_O14757_exchange, encoded by CHEK1.
- -> prot_O14772 in the extracellular. prot_O14772_exchange, encoded by FPGT.
- -> prot_O14773 in the extracellular. prot_O14773_exchange, encoded by TPP1.
- -> prot_O14792 in the extracellular. prot_O14792_exchange, encoded by HS3ST1.
- -> prot_O14802 in the extracellular. prot_O14802_exchange, encoded by POLR3A.
- -> prot_O14832 in the extracellular. prot_O14832_exchange, encoded by PHYH.
- -> prot_O14841 in the extracellular. prot_O14841_exchange, encoded by OPLAH.
- -> prot_O14880 in the extracellular. prot_O14880_exchange, encoded by MGST3.
- -> prot_O14920 in the extracellular. prot_O14920_exchange, encoded by IKBKB.
- -> prot_O14936 in the extracellular. prot_O14936_exchange, encoded by CASK.
- -> prot_O14939 in the extracellular. prot_O14939_exchange, encoded by PLD2.
- -> prot_O14949 in the extracellular. prot_O14949_exchange, encoded by UQCRQ.
- -> prot_O14957 in the extracellular. prot_O14957_exchange, encoded by UQCR11.
- -> prot_O14965 in the extracellular. prot_O14965_exchange, encoded by AURKA.
- -> prot_O14975 in the extracellular. prot_O14975_exchange, encoded by SLC27A2.
- -> prot_O14976 in the extracellular. prot_O14976_exchange, encoded by GAK.
- -> prot_O14983 in the extracellular. prot_O14983_exchange, encoded by ATP2A1.
- -> prot_O15047 in the extracellular. prot_O15047_exchange, encoded by SETD1A.
- -> prot_O15056 in the extracellular. prot_O15056_exchange, encoded by SYNJ2.
- -> prot_O15067 in the extracellular. prot_O15067_exchange, encoded by PFAS.
- -> prot_O15111 in the extracellular. prot_O15111_exchange, encoded by CHUK.
- -> prot_O15120 in the extracellular. prot_O15120_exchange, encoded by AGPAT2.
- -> prot_O15121 in the extracellular. prot_O15121_exchange, encoded by DEGS1.
- -> prot_O15160 in the extracellular. prot_O15160_exchange, encoded by POLR1C.
- -> prot_O15194 in the extracellular. prot_O15194_exchange, encoded by CTDSPL.
- -> prot_O15217 in the extracellular. prot_O15217_exchange, encoded by GSTA4.
- -> prot_O15228 in the extracellular. prot_O15228_exchange, encoded by GNPAT.
- -> prot_O15239 in the extracellular. prot_O15239_exchange, encoded by NDUFA1.
- -> prot_O15254 in the extracellular. prot_O15254_exchange, encoded by ACOX3.
- -> prot_O15269 in the extracellular. prot_O15269_exchange, encoded by SPTLC1.
- -> prot_O15270 in the extracellular. prot_O15270_exchange, encoded by SPTLC2.
- -> prot_O15294 in the extracellular. prot_O15294_exchange, encoded by OGT.
- -> prot_O15297 in the extracellular. prot_O15297_exchange, encoded by PPM1D.
- -> prot_O15305 in the extracellular. prot_O15305_exchange, encoded by ENSG00000140650.
- -> prot_O15318 in the extracellular. prot_O15318_exchange, encoded by POLR3G.
- -> prot_O15327 in the extracellular. prot_O15327_exchange, encoded by INPP4B.
- -> prot_O15342 in the extracellular. prot_O15342_exchange, encoded by ATP6V0E1.
- -> prot_O15355 in the extracellular. prot_O15355_exchange, encoded by PPM1G.
- -> prot_O15357 in the extracellular. prot_O15357_exchange, encoded by INPPL1.
- -> prot_O15382 in the extracellular. prot_O15382_exchange, encoded by BCAT2.
- -> prot_O15439 in the extracellular. prot_O15439_exchange, encoded by ABCC4.
- -> prot_O15440 in the extracellular. prot_O15440_exchange, encoded by ABCC5.
- -> prot_O15460 in the extracellular. prot_O15460_exchange, encoded by P4HA2.
- -> prot_O15466 in the extracellular. prot_O15466_exchange, encoded by ST8SIA5.
- -> prot_O15488 in the extracellular. prot_O15488_exchange, encoded by GYG2.
- -> prot_O15498 in the extracellular. prot_O15498_exchange, encoded by YKT6.
- -> prot_O15504 in the extracellular. prot_O15504_exchange, encoded by NUP42.
- -> prot_O15514 in the extracellular. prot_O15514_exchange, encoded by POLR2D.
- -> prot_O15530 in the extracellular. prot_O15530_exchange, encoded by PDPK1.
- -> prot_O15540 in the extracellular. prot_O15540_exchange, encoded by FABP7.
- -> prot_O43172 in the extracellular. prot_O43172_exchange, encoded by PRPF4.
- -> prot_O43174 in the extracellular. prot_O43174_exchange, encoded by CYP26A1.
- -> prot_O43175 in the extracellular. prot_O43175_exchange, encoded by PHGDH.
- -> prot_O43181 in the extracellular. prot_O43181_exchange, encoded by NDUFS4.
- -> prot_O43187 in the extracellular. prot_O43187_exchange, encoded by IRAK2.
- -> prot_O43252 in the extracellular. prot_O43252_exchange, encoded by PAPSS1.
- -> prot_O43272 in the extracellular. prot_O43272_exchange, encoded by PRODH.
- -> prot_O43283 in the extracellular. prot_O43283_exchange, encoded by MAP3K13.
- -> prot_O43286 in the extracellular. prot_O43286_exchange, encoded by B4GALT5.
- -> prot_O43292 in the extracellular. prot_O43292_exchange, encoded by GPAA1.
- -> prot_O43293 in the extracellular. prot_O43293_exchange, encoded by DAPK3.
- -> prot_O43306 in the extracellular. prot_O43306_exchange, encoded by ADCY6.
- -> prot_O43314 in the extracellular. prot_O43314_exchange, encoded by PPIP5K2.
- -> prot_O43318 in the extracellular. prot_O43318_exchange, encoded by MAP3K7.
- -> prot_O43353 in the extracellular. prot_O43353_exchange, encoded by RIPK2.
- -> prot_O43426 in the extracellular. prot_O43426_exchange, encoded by SYNJ1.
- -> prot_O43463 in the extracellular. prot_O43463_exchange, encoded by SUV39H1.
- -> prot_O43488 in the extracellular. prot_O43488_exchange, encoded by AKR7A2.
- -> prot_O43505 in the extracellular. prot_O43505_exchange, encoded by B4GAT1.
- -> prot_O43520 in the extracellular. prot_O43520_exchange, encoded by ATP8B1.
- -> prot_O43529 in the extracellular. prot_O43529_exchange, encoded by CHST10.
- -> prot_O43570 in the extracellular. prot_O43570_exchange, encoded by CA12.
- -> prot_O43674 in the extracellular. prot_O43674_exchange, encoded by NDUFB5.
- -> prot_O43676 in the extracellular. prot_O43676_exchange, encoded by NDUFB3.
- -> prot_O43677 in the extracellular. prot_O43677_exchange, encoded by NDUFC1.
- -> prot_O43678 in the extracellular. prot_O43678_exchange, encoded by NDUFA2.
- -> prot_O43683 in the extracellular. prot_O43683_exchange, encoded by BUB1.
- -> prot_O43688 in the extracellular. prot_O43688_exchange, encoded by PLPP2.
- -> prot_O43708 in the extracellular. prot_O43708_exchange, encoded by GSTZ1.
- -> prot_O43741 in the extracellular. prot_O43741_exchange, encoded by PRKAB2.
- -> prot_O43747 in the extracellular. prot_O43747_exchange, encoded by AP1G1.
- -> prot_O43766 in the extracellular. prot_O43766_exchange, encoded by LIAS.
- -> prot_O43776 in the extracellular. prot_O43776_exchange, encoded by NARS1.
- -> prot_O43781 in the extracellular. prot_O43781_exchange, encoded by DYRK3.
- -> prot_O43820 in the extracellular. prot_O43820_exchange, encoded by HYAL3.
- -> prot_O43822 in the extracellular. prot_O43822_exchange, encoded by CFAP410.
- -> prot_O43837 in the extracellular. prot_O43837_exchange, encoded by IDH3B.
- -> prot_O43865 in the extracellular. prot_O43865_exchange, encoded by AHCYL1.
- -> prot_O43909 in the extracellular. prot_O43909_exchange, encoded by EXTL3.
- -> prot_O43916 in the extracellular. prot_O43916_exchange, encoded by CHST1.
- -> prot_O43920 in the extracellular. prot_O43920_exchange, encoded by NDUFS5.
- -> prot_O43924 in the extracellular. prot_O43924_exchange, encoded by PDE6D.
- -> prot_O60229 in the extracellular. prot_O60229_exchange, encoded by KALRN.
- -> prot_O60243 in the extracellular. prot_O60243_exchange, encoded by HS6ST1.
- -> prot_O60266 in the extracellular. prot_O60266_exchange, encoded by ADCY3.
- -> prot_O60285 in the extracellular. prot_O60285_exchange, encoded by NUAK1.
- -> prot_O60307 in the extracellular. prot_O60307_exchange, encoded by MAST3.
- -> prot_O60312 in the extracellular. prot_O60312_exchange, encoded by ATP10A.
- -> prot_O60331 in the extracellular. prot_O60331_exchange, encoded by PIP5K1C.
- -> prot_O60346 in the extracellular. prot_O60346_exchange, encoded by PHLPP1.
- -> prot_O60427 in the extracellular. prot_O60427_exchange, encoded by FADS1.
- -> prot_O60476 in the extracellular. prot_O60476_exchange, encoded by MAN1A2.
- -> prot_O60488 in the extracellular. prot_O60488_exchange, encoded by ACSL4.
- -> prot_O60503 in the extracellular. prot_O60503_exchange, encoded by ADCY9.
- -> prot_O60512 in the extracellular. prot_O60512_exchange, encoded by B4GALT3.
- -> prot_O60513 in the extracellular. prot_O60513_exchange, encoded by B4GALT4.
- -> prot_O60547 in the extracellular. prot_O60547_exchange, encoded by GMDS.
- -> prot_O60566 in the extracellular. prot_O60566_exchange, encoded by BUB1B.
- -> prot_O60568 in the extracellular. prot_O60568_exchange, encoded by PLOD3.
- -> prot_O60658 in the extracellular. prot_O60658_exchange, encoded by PDE8A.
- -> prot_O60671 in the extracellular. prot_O60671_exchange, encoded by RAD1.
- -> prot_O60673 in the extracellular. prot_O60673_exchange, encoded by REV3L.
- -> prot_O60674 in the extracellular. prot_O60674_exchange, encoded by JAK2.
- -> prot_O60701 in the extracellular. prot_O60701_exchange, encoded by UGDH.
- -> prot_O60725 in the extracellular. prot_O60725_exchange, encoded by ICMT.
- -> prot_O60729 in the extracellular. prot_O60729_exchange, encoded by CDC14B.
- -> prot_O60733 in the extracellular. prot_O60733_exchange, encoded by PLA2G6.
- -> prot_O60762 in the extracellular. prot_O60762_exchange, encoded by DPM1.
- -> prot_O60825 in the extracellular. prot_O60825_exchange, encoded by PFKFB2.
- -> prot_O60906 in the extracellular. prot_O60906_exchange, encoded by SMPD2.
- -> prot_O60909 in the extracellular. prot_O60909_exchange, encoded by B4GALT2.
- -> prot_O60911 in the extracellular. prot_O60911_exchange, encoded by CTSV.
- -> prot_O75061 in the extracellular. prot_O75061_exchange, encoded by DNAJC6.
- -> prot_O75063 in the extracellular. prot_O75063_exchange, encoded by FAM20B.
- -> prot_O75106 in the extracellular. prot_O75106_exchange, encoded by AOC2.
- -> prot_O75116 in the extracellular. prot_O75116_exchange, encoded by ROCK2.
- -> prot_O75147 in the extracellular. prot_O75147_exchange, encoded by OBSL1.
- -> prot_O75191 in the extracellular. prot_O75191_exchange, encoded by XYLB.
- -> prot_O75192 in the extracellular. prot_O75192_exchange, encoded by PEX11A.
- -> prot_O75223 in the extracellular. prot_O75223_exchange, encoded by GGCT.
- -> prot_O75251 in the extracellular. prot_O75251_exchange, encoded by NDUFS7.
- -> prot_O75306 in the extracellular. prot_O75306_exchange, encoded by NDUFS2.
- -> prot_O75319 in the extracellular. prot_O75319_exchange, encoded by DUSP11.
- -> prot_O75348 in the extracellular. prot_O75348_exchange, encoded by ATP6V1G1.
- -> prot_O75354 in the extracellular. prot_O75354_exchange, encoded by ENTPD6.
- -> prot_O75356 in the extracellular. prot_O75356_exchange, encoded by ENTPD5.
- -> prot_O75365 in the extracellular. prot_O75365_exchange, encoded by PTP4A3.
- -> prot_O75380 in the extracellular. prot_O75380_exchange, encoded by NDUFS6.
- -> prot_O75385 in the extracellular. prot_O75385_exchange, encoded by ULK1.
- -> prot_O75390 in the extracellular. prot_O75390_exchange, encoded by CS.
- -> prot_O75414 in the extracellular. prot_O75414_exchange, encoded by NME6.
- -> prot_O75417 in the extracellular. prot_O75417_exchange, encoded by POLQ.
- -> prot_O75438 in the extracellular. prot_O75438_exchange, encoded by NDUFB1.
- -> prot_O75460 in the extracellular. prot_O75460_exchange, encoded by ERN1.
- -> prot_O75489 in the extracellular. prot_O75489_exchange, encoded by NDUFS3.
- -> prot_O75509 in the extracellular. prot_O75509_exchange, encoded by TNFRSF21.
- -> prot_O75521 in the extracellular. prot_O75521_exchange, encoded by ECI2.
- -> prot_O75575 in the extracellular. prot_O75575_exchange, encoded by CRCP.
- -> prot_O75582 in the extracellular. prot_O75582_exchange, encoded by RPS6KA5.
- -> prot_O75600 in the extracellular. prot_O75600_exchange, encoded by GCAT.
- -> prot_O75608 in the extracellular. prot_O75608_exchange, encoded by LYPLA1.
- -> prot_O75676 in the extracellular. prot_O75676_exchange, encoded by RPS6KA4.
- -> prot_O75688 in the extracellular. prot_O75688_exchange, encoded by PPM1B.
- -> prot_O75694 in the extracellular. prot_O75694_exchange, encoded by NUP155.
- -> prot_O75716 in the extracellular. prot_O75716_exchange, encoded by STK16.
- -> prot_O75752 in the extracellular. prot_O75752_exchange, encoded by B3GALNT1.
- -> prot_O75828 in the extracellular. prot_O75828_exchange, encoded by CBR3.
- -> prot_O75844 in the extracellular. prot_O75844_exchange, encoded by ZMPSTE24.
- -> prot_O75845 in the extracellular. prot_O75845_exchange, encoded by SC5D.
- -> prot_O75874 in the extracellular. prot_O75874_exchange, encoded by IDH1.
- -> prot_O75881 in the extracellular. prot_O75881_exchange, encoded by CYP7B1.
- -> prot_O75891 in the extracellular. prot_O75891_exchange, encoded by ALDH1L1.
- -> prot_O75907 in the extracellular. prot_O75907_exchange, encoded by DGAT1.
- -> prot_O75911 in the extracellular. prot_O75911_exchange, encoded by DHRS3.
- -> prot_O75912 in the extracellular. prot_O75912_exchange, encoded by DGKI.
- -> prot_O75914 in the extracellular. prot_O75914_exchange, encoded by PAK3.
- -> prot_O75936 in the extracellular. prot_O75936_exchange, encoded by BBOX1.
- -> prot_O75947 in the extracellular. prot_O75947_exchange, encoded by ATP5PD.
- -> prot_O75962 in the extracellular. prot_O75962_exchange, encoded by TRIO.
- -> prot_O75964 in the extracellular. prot_O75964_exchange, encoded by ATP5MG.
- -> prot_O76039 in the extracellular. prot_O76039_exchange, encoded by CDKL5.
- -> prot_O76062 in the extracellular. prot_O76062_exchange, encoded by TM7SF2.
- -> prot_O76074 in the extracellular. prot_O76074_exchange, encoded by PDE5A.
- -> prot_O94766 in the extracellular. prot_O94766_exchange, encoded by B3GAT3.
- -> prot_O94768 in the extracellular. prot_O94768_exchange, encoded by STK17B.
- -> prot_O94777 in the extracellular. prot_O94777_exchange, encoded by DPM2.
- -> prot_O94788 in the extracellular. prot_O94788_exchange, encoded by ALDH1A2.
- -> prot_O94804 in the extracellular. prot_O94804_exchange, encoded by STK10.
- -> prot_O94806 in the extracellular. prot_O94806_exchange, encoded by PRKD3.
- -> prot_O94808 in the extracellular. prot_O94808_exchange, encoded by GFPT2.
- -> prot_O94923 in the extracellular. prot_O94923_exchange, encoded by GLCE.
- -> prot_O94925 in the extracellular. prot_O94925_exchange, encoded by GLS.
- -> prot_O95059 in the extracellular. prot_O95059_exchange, encoded by RPP14.
- -> prot_O95139 in the extracellular. prot_O95139_exchange, encoded by NDUFB6.
- -> prot_O95154 in the extracellular. prot_O95154_exchange, encoded by AKR7A3.
- -> prot_O95167 in the extracellular. prot_O95167_exchange, encoded by NDUFA3.
- -> prot_O95168 in the extracellular. prot_O95168_exchange, encoded by NDUFB4.
- -> prot_O95169 in the extracellular. prot_O95169_exchange, encoded by NDUFB8.
- -> prot_O95178 in the extracellular. prot_O95178_exchange, encoded by NDUFB2.
- -> prot_O95278 in the extracellular. prot_O95278_exchange, encoded by EPM2A.
- -> prot_O95292 in the extracellular. prot_O95292_exchange, encoded by VAPB.
- -> prot_O95298 in the extracellular. prot_O95298_exchange, encoded by NDUFC2.
- -> prot_O95299 in the extracellular. prot_O95299_exchange, encoded by NDUFA10.
- -> prot_O95336 in the extracellular. prot_O95336_exchange, encoded by PGLS.
- -> prot_O95340 in the extracellular. prot_O95340_exchange, encoded by PAPSS2.
- -> prot_O95372 in the extracellular. prot_O95372_exchange, encoded by LYPLA2.
- -> prot_O95382 in the extracellular. prot_O95382_exchange, encoded by MAP3K6.
- -> prot_O95394 in the extracellular. prot_O95394_exchange, encoded by PGM3.
- -> prot_O95395 in the extracellular. prot_O95395_exchange, encoded by GCNT3.
- -> prot_O95427 in the extracellular. prot_O95427_exchange, encoded by PIGN.
- -> prot_O95455 in the extracellular. prot_O95455_exchange, encoded by TGDS.
- -> prot_O95470 in the extracellular. prot_O95470_exchange, encoded by SGPL1.
- -> prot_O95477 in the extracellular. prot_O95477_exchange, encoded by ABCA1.
- -> prot_O95479 in the extracellular. prot_O95479_exchange, encoded by H6PD.
- -> prot_O95544 in the extracellular. prot_O95544_exchange, encoded by NADK.
- -> prot_O95573 in the extracellular. prot_O95573_exchange, encoded by ACSL3.
- -> prot_O95602 in the extracellular. prot_O95602_exchange, encoded by POLR1A.
- -> prot_O95670 in the extracellular. prot_O95670_exchange, encoded by ATP6V1G2.
- -> prot_O95674 in the extracellular. prot_O95674_exchange, encoded by CDS2.
- -> prot_O95677 in the extracellular. prot_O95677_exchange, encoded by EYA4.
- -> prot_O95747 in the extracellular. prot_O95747_exchange, encoded by OXSR1.
- -> prot_O95749 in the extracellular. prot_O95749_exchange, encoded by GGPS1.
- -> prot_O95819 in the extracellular. prot_O95819_exchange, encoded by MAP4K4.
- -> prot_O95822 in the extracellular. prot_O95822_exchange, encoded by MLYCD.
- -> prot_O95835 in the extracellular. prot_O95835_exchange, encoded by LATS1.
- -> prot_O95848 in the extracellular. prot_O95848_exchange, encoded by NUDT14.
- -> prot_O95861 in the extracellular. prot_O95861_exchange, encoded by BPNT1.
- -> prot_O95864 in the extracellular. prot_O95864_exchange, encoded by FADS2.
- -> prot_O95989 in the extracellular. prot_O95989_exchange, encoded by NUDT3.
- -> prot_O95998 in the extracellular. prot_O95998_exchange, encoded by IL18BP.
- -> prot_O96000 in the extracellular. prot_O96000_exchange, encoded by NDUFB10.
- -> prot_O96007 in the extracellular. prot_O96007_exchange, encoded by MOCS2.
- -> prot_O96013 in the extracellular. prot_O96013_exchange, encoded by PAK4.
- -> prot_O96017 in the extracellular. prot_O96017_exchange, encoded by CHEK2.
- -> prot_O96024 in the extracellular. prot_O96024_exchange, encoded by B3GALT4.
- -> prot_O96028 in the extracellular. prot_O96028_exchange, encoded by NSD2.
- -> prot_P00156 in the extracellular. prot_P00156_exchange, encoded by MT-CYB.
- -> prot_P00338 in the extracellular. prot_P00338_exchange, encoded by LDHA.
- -> prot_P00352 in the extracellular. prot_P00352_exchange, encoded by ALDH1A1.
- -> prot_P00367 in the extracellular. prot_P00367_exchange, encoded by GLUD1.
- -> prot_P00374 in the extracellular. prot_P00374_exchange, encoded by DHFR.
- -> prot_P00387 in the extracellular. prot_P00387_exchange, encoded by CYB5R3.
- -> prot_P00390 in the extracellular. prot_P00390_exchange, encoded by GSR.
- -> prot_P00395 in the extracellular. prot_P00395_exchange, encoded by MT-CO1.
- -> prot_P00403 in the extracellular. prot_P00403_exchange, encoded by MT-CO2.
- -> prot_P00414 in the extracellular. prot_P00414_exchange, encoded by MT-CO3.
- -> prot_P00441 in the extracellular. prot_P00441_exchange, encoded by SOD1.
- -> prot_P00491 in the extracellular. prot_P00491_exchange, encoded by PNP.
- -> prot_P00492 in the extracellular. prot_P00492_exchange, encoded by HPRT1.
- -> prot_P00505 in the extracellular. prot_P00505_exchange, encoded by GOT2.
- -> prot_P00519 in the extracellular. prot_P00519_exchange, encoded by ABL1.
- -> prot_P00558 in the extracellular. prot_P00558_exchange, encoded by PGK1.
- -> prot_P00568 in the extracellular. prot_P00568_exchange, encoded by AK1.
- -> prot_P00813 in the extracellular. prot_P00813_exchange, encoded by ADA.
- -> prot_P00846 in the extracellular. prot_P00846_exchange, encoded by MT-ATP6.
- -> prot_P00966 in the extracellular. prot_P00966_exchange, encoded by ASS1.
- -> prot_P02794 in the extracellular. prot_P02794_exchange, encoded by FTH1.
- -> prot_P03886 in the extracellular. prot_P03886_exchange, encoded by MT-ND1.
- -> prot_P03891 in the extracellular. prot_P03891_exchange, encoded by MT-ND2.
- -> prot_P03897 in the extracellular. prot_P03897_exchange, encoded by MT-ND3.
- -> prot_P03901 in the extracellular. prot_P03901_exchange, encoded by MT-ND4L.
- -> prot_P03905 in the extracellular. prot_P03905_exchange, encoded by MT-ND4.
- -> prot_P03915 in the extracellular. prot_P03915_exchange, encoded by MT-ND5.
- -> prot_P03923 in the extracellular. prot_P03923_exchange, encoded by MT-ND6.
- -> prot_P03928 in the extracellular. prot_P03928_exchange, encoded by MT-ATP8.
- -> prot_P04035 in the extracellular. prot_P04035_exchange, encoded by HMGCR.
- -> prot_P04040 in the extracellular. prot_P04040_exchange, encoded by CAT.
- -> prot_P04049 in the extracellular. prot_P04049_exchange, encoded by RAF1.
- -> prot_P04062 in the extracellular. prot_P04062_exchange, encoded by GBA1.
- -> prot_P04066 in the extracellular. prot_P04066_exchange, encoded by FUCA1.
- -> prot_P04075 in the extracellular. prot_P04075_exchange, encoded by ALDOA.
- -> prot_P04179 in the extracellular. prot_P04179_exchange, encoded by SOD2.
- -> prot_P04180 in the extracellular. prot_P04180_exchange, encoded by LCAT.
- -> prot_P04181 in the extracellular. prot_P04181_exchange, encoded by OAT.
- -> prot_P04183 in the extracellular. prot_P04183_exchange, encoded by TK1.
- -> prot_P04406 in the extracellular. prot_P04406_exchange, encoded by GAPDH.
- -> prot_P04424 in the extracellular. prot_P04424_exchange, encoded by ASL.
- -> prot_P04798 in the extracellular. prot_P04798_exchange, encoded by CYP1A1.
- -> prot_P04818 in the extracellular. prot_P04818_exchange, encoded by TYMS.
- -> prot_P04843 in the extracellular. prot_P04843_exchange, encoded by RPN1.
- -> prot_P04844 in the extracellular. prot_P04844_exchange, encoded by RPN2.
- -> prot_P05023 in the extracellular. prot_P05023_exchange, encoded by ATP1A1.
- -> prot_P05026 in the extracellular. prot_P05026_exchange, encoded by ATP1B1.
- -> prot_P05091 in the extracellular. prot_P05091_exchange, encoded by ALDH2.
- -> prot_P05093 in the extracellular. prot_P05093_exchange, encoded by CYP17A1.
- -> prot_P05108 in the extracellular. prot_P05108_exchange, encoded by CYP11A1.
- -> prot_P05165 in the extracellular. prot_P05165_exchange, encoded by PCCA.
- -> prot_P05166 in the extracellular. prot_P05166_exchange, encoded by PCCB.
- -> prot_P05177 in the extracellular. prot_P05177_exchange, encoded by CYP1A2.
- -> prot_P05181 in the extracellular. prot_P05181_exchange, encoded by CYP2E1.
- -> prot_P05186 in the extracellular. prot_P05186_exchange, encoded by ALPL.
- -> prot_P05413 in the extracellular. prot_P05413_exchange, encoded by FABP3.
- -> prot_P05423 in the extracellular. prot_P05423_exchange, encoded by POLR3D.
- -> prot_P05496 in the extracellular. prot_P05496_exchange, encoded by ATP5MC1.
- -> prot_P05771 in the extracellular. prot_P05771_exchange, encoded by PRKCB.
- -> prot_P06132 in the extracellular. prot_P06132_exchange, encoded by UROD.
- -> prot_P06213 in the extracellular. prot_P06213_exchange, encoded by INSR.
- -> prot_P06241 in the extracellular. prot_P06241_exchange, encoded by FYN.
- -> prot_P06276 in the extracellular. prot_P06276_exchange, encoded by BCHE.
- -> prot_P06280 in the extracellular. prot_P06280_exchange, encoded by GLA.
- -> prot_P06493 in the extracellular. prot_P06493_exchange, encoded by CDK1.
- -> prot_P06576 in the extracellular. prot_P06576_exchange, encoded by ATP5F1B.
- -> prot_P06733 in the extracellular. prot_P06733_exchange, encoded by ENO1.
- -> prot_P06737 in the extracellular. prot_P06737_exchange, encoded by PYGL.
- -> prot_P06744 in the extracellular. prot_P06744_exchange, encoded by GPI.
- -> prot_P06746 in the extracellular. prot_P06746_exchange, encoded by POLB.
- -> prot_P06858 in the extracellular. prot_P06858_exchange, encoded by LPL.
- -> prot_P06865 in the extracellular. prot_P06865_exchange, encoded by HEXA.
- -> prot_P07099 in the extracellular. prot_P07099_exchange, encoded by EPHX1.
- -> prot_P07195 in the extracellular. prot_P07195_exchange, encoded by LDHB.
- -> prot_P07203 in the extracellular. prot_P07203_exchange, encoded by GPX1.
- -> prot_P07311 in the extracellular. prot_P07311_exchange, encoded by ACYP1.
- -> prot_P07332 in the extracellular. prot_P07332_exchange, encoded by FES.
- -> prot_P07339 in the extracellular. prot_P07339_exchange, encoded by CTSD.
- -> prot_P07602 in the extracellular. prot_P07602_exchange, encoded by PSAP.
- -> prot_P07686 in the extracellular. prot_P07686_exchange, encoded by HEXB.
- -> prot_P07711 in the extracellular. prot_P07711_exchange, encoded by CTSL.
- -> prot_P07738 in the extracellular. prot_P07738_exchange, encoded by BPGM.
- -> prot_P07741 in the extracellular. prot_P07741_exchange, encoded by APRT.
- -> prot_P07814 in the extracellular. prot_P07814_exchange, encoded by EPRS1.
- -> prot_P07858 in the extracellular. prot_P07858_exchange, encoded by CTSB.
- -> prot_P07864 in the extracellular. prot_P07864_exchange, encoded by LDHC.
- -> prot_P07902 in the extracellular. prot_P07902_exchange, encoded by GALT.
- -> prot_P07919 in the extracellular. prot_P07919_exchange, encoded by UQCRH.
- -> prot_P07947 in the extracellular. prot_P07947_exchange, encoded by YES1.
- -> prot_P07948 in the extracellular. prot_P07948_exchange, encoded by LYN.
- -> prot_P07954 in the extracellular. prot_P07954_exchange, encoded by FH.
- -> prot_P08069 in the extracellular. prot_P08069_exchange, encoded by IGF1R.
- -> prot_P08195 in the extracellular. prot_P08195_exchange, encoded by SLC3A2.
- -> prot_P08236 in the extracellular. prot_P08236_exchange, encoded by GUSB.
- -> prot_P08237 in the extracellular. prot_P08237_exchange, encoded by PFKM.
- -> prot_P08243 in the extracellular. prot_P08243_exchange, encoded by ASNS.
- -> prot_P08294 in the extracellular. prot_P08294_exchange, encoded by SOD3.
- -> prot_P08311 in the extracellular. prot_P08311_exchange, encoded by CTSG.
- -> prot_P08397 in the extracellular. prot_P08397_exchange, encoded by HMBS.
- -> prot_P08559 in the extracellular. prot_P08559_exchange, encoded by PDHA1.
- -> prot_P08574 in the extracellular. prot_P08574_exchange, encoded by CYC1.
- -> prot_P08581 in the extracellular. prot_P08581_exchange, encoded by MET.
- -> prot_P08684 in the extracellular. prot_P08684_exchange, encoded by CYP3A4.
- -> prot_P08842 in the extracellular. prot_P08842_exchange, encoded by STS.
- -> prot_P09104 in the extracellular. prot_P09104_exchange, encoded by ENO2.
- -> prot_P09110 in the extracellular. prot_P09110_exchange, encoded by ACAA1.
- -> prot_P09211 in the extracellular. prot_P09211_exchange, encoded by GSTP1.
- -> prot_P09417 in the extracellular. prot_P09417_exchange, encoded by QDPR.
- -> prot_P09488 in the extracellular. prot_P09488_exchange, encoded by GSTM1.
- -> prot_P09543 in the extracellular. prot_P09543_exchange, encoded by CNP.
- -> prot_P09601 in the extracellular. prot_P09601_exchange, encoded by HMOX1.
- -> prot_P09619 in the extracellular. prot_P09619_exchange, encoded by PDGFRB.
- -> prot_P09622 in the extracellular. prot_P09622_exchange, encoded by DLD.
- -> prot_P09668 in the extracellular. prot_P09668_exchange, encoded by CTSH.
- -> prot_P09669 in the extracellular. prot_P09669_exchange, encoded by COX6C.
- -> prot_P09769 in the extracellular. prot_P09769_exchange, encoded by FGR.
- -> prot_P09848 in the extracellular. prot_P09848_exchange, encoded by LCT.
- -> prot_P09884 in the extracellular. prot_P09884_exchange, encoded by POLA1.
- -> prot_P09917 in the extracellular. prot_P09917_exchange, encoded by ALOX5.
- -> prot_P09960 in the extracellular. prot_P09960_exchange, encoded by LTA4H.
- -> prot_P09972 in the extracellular. prot_P09972_exchange, encoded by ALDOC.
- -> prot_P0C7U3 in the extracellular. prot_P0C7U3_exchange, encoded by ZDHHC11B.
- -> prot_P0C869 in the extracellular. prot_P0C869_exchange, encoded by PLA2G4B.
- -> prot_P0CG30 in the extracellular. prot_P0CG30_exchange, encoded by GSTT2B.
- -> prot_P0DMM9 in the extracellular. prot_P0DMM9_exchange, encoded by SULT1A3.
- -> prot_P0DMN0 in the extracellular. prot_P0DMN0_exchange, encoded by SULT1A4.
- -> prot_P0DP23 in the extracellular. prot_P0DP23_exchange, encoded by CALM1.
- -> prot_P0DP24 in the extracellular. prot_P0DP24_exchange, encoded by CALM2.
- -> prot_P0DP25 in the extracellular. prot_P0DP25_exchange, encoded by CALM3.
- -> prot_P10176 in the extracellular. prot_P10176_exchange, encoded by COX8A.
- -> prot_P10253 in the extracellular. prot_P10253_exchange, encoded by GAA.
- -> prot_P10398 in the extracellular. prot_P10398_exchange, encoded by ARAF.
- -> prot_P10515 in the extracellular. prot_P10515_exchange, encoded by DLAT.
- -> prot_P10586 in the extracellular. prot_P10586_exchange, encoded by PTPRF.
- -> prot_P10599 in the extracellular. prot_P10599_exchange, encoded by TXN.
- -> prot_P10606 in the extracellular. prot_P10606_exchange, encoded by COX5B.